One subsystem of Lactobacillus_SEED_model (itsamit/BovineGut), a genome-scale metabolic model of an organism or community that the file does not name: 7 reactions and 4 genes.
The model file names no subsystems; reactions are grouped by the subsystem or pathway that their identifiers have in BiGG, VMH, KEGG or MetaCyc, so a group may be only a fragment of its pathway.

reaction | equation | compartment | EC | gene rule | PMID
L-Tyrosine:2-oxoglutarate aminotransferase | 2-Oxoglutarate + L-Tyrosine <-> L-Glutamate + p-hydroxyphenylpyruvate | cytosol_0 | 2.6.1.1, 2.6.1.5, 2.6.1.57 | fig|6666666.1104740.peg.1290 or fig|6666666.1104740.peg.1809 or fig|6666666.1104740.peg.1317 or ((fig|6666666.1104740.peg.2019) and unknown gene) | -
rxn03397_c0 | S-Adenosyl-L-methionine + 2-Octaprenyl-6-methoxy-1,4-benzoquinone -> 2-Octaprenyl-3-methyl-6-methoxy-1,4-benzoquinone + S-Adenosyl-homocysteine + H+ | cytosol_0 | 2.1.1.201 | unknown gene | -
2 Octaprenyl 3 methyl 6 methoxy 1 4 benzoquinone NADPH2 oxygen oxidoreductase | H+ + 2-Octaprenyl-3-methyl-6-methoxy-1,4-benzoquinone + O2 + NADPH -> 2-Octaprenyl-3-methyl-5-hydroxy-6-methoxy-1,4-benzoquinone + H2O + NADP | cytosol_0 | 1.14.13.- | unknown gene | -
3-demethylubiquinone-9 3-o-methyltransferase | S-Adenosyl-L-methionine + 2-Octaprenyl-3-methyl-5-hydroxy-6-methoxy-1,4-benzoquinone -> Ubiquinone-8 + S-Adenosyl-homocysteine + H+ | cytosol_0 | 2.1.1.64 | unknown gene | -
S adenosyl L methionine 3 all trans octaprenylbenzene 1 2 diol 2 O methyltransferase | 2-Octaprenyl-6-hydroxyphenol + S-Adenosyl-L-methionine -> H+ + S-Adenosyl-homocysteine + 2-Octaprenyl-6-methoxyphenol | cytosol_0 | 2.1.1.222 | unknown gene | -
all trans octaprenyl diphosphate 4 hydroxybenzoate 3 octaprenyltransferase | 4-Hydroxybenzoate + Farnesylfarnesylgeraniol -> 3-Octaprenyl-4-hydroxybenzoate + PPi + H+ | cytosol_0 | 2.5.1.-, 2.5.1.39 | unknown gene | -
3 octaprenyl 4 hydroxybenzoate carboxy lyase | H+ + 3-Octaprenyl-4-hydroxybenzoate -> 2-Octaprenylphenol + CO2 | cytosol_0 | 4.1.1.- | unknown gene | -

Genes: fig|6666666.1104740.peg.1290, fig|6666666.1104740.peg.1809, fig|6666666.1104740.peg.1317, fig|6666666.1104740.peg.2019

Subsystem: Ubiquinone and other terpenoid-quinone biosynthesis